succinate to plastoquinol oxidase in an organism or community that the file does not name
Subsystem of GCA_000011065.1 (dienerlab/2026_strain_course), a genome-scale metabolic model of an organism or community that the file does not name. It holds 7 reactions and 1 gene.

1. fumarate reductase (rxn08527_c0), EC 1.3.5.1
   Fumarate + Menaquinol 8 => Succinate + Menaquinone 8  (cytosol)
   Genes: AE015928_1_3262

2. fumarate reductase complex (i.e. FRD, involved in anaerobic respiration, repressed in aerobic respiration) (rxn09272_c0), EC 1.3.5.1
   Succinate + Ubiquinone-8 => Fumarate + Ubiquinol-8  (cytosol)
   Genes: AE015928_1_3262

3. fumarate reductase (rxn08528_c0), EC 1.3.5.1
   Fumarate + 2-Demethylmenaquinol 8 => Succinate + 2-Demethylmenaquinone 8  (cytosol)
   Genes: AE015928_1_3262

4. Succinic dehydrogenase (rxn09417_c0), EC 1.3.5.1
   Succinate + Ubiquinone-6 => Fumarate + Ubiquinol-6  (cytosol)
   Genes: AE015928_1_3262

5. fumarate reductase (rxn10619_c0), EC 1.3.5.1
   Fumarate + Menaquinol6 => Succinate + Menaquinone6  (cytosol)
   Genes: AE015928_1_3262

6. succinate dehydrogenase (menaquinol 7:0 proton) (rxn13706_c0), EC 1.3.5.1
   Fumarate [cytosol] + mql7 [extracellular space] <=> Succinate [cytosol] + Menaquinone 7 [extracellular space]
   Genes: AE015928_1_3262

7. succinate dehydrogenase (methylmenaquinol 7: 0proton) (rxn13707_c0), EC 1.3.5.1
   Fumarate [cytosol] + methymenaquinol 7 [extracellular space] => Succinate [cytosol] + methylmenaquinone 7 [extracellular space]
   Genes: AE015928_1_3262